Methane metabolism in Clostridioides difficile R20291
Subsystem of 645463.57 (emmamglass/PATHGENN), a genome-scale metabolic model of Clostridioides difficile R20291. It holds 15 reactions and 31 genes.
The model file names no subsystems; reactions are grouped by the subsystem or pathway that their identifiers have in BiGG, VMH, KEGG or MetaCyc, so a group may be only a fragment of its pathway.
The model names genes by KEGG entries, such as cdc:CD196_0661. These are probably homologs, not this organism's own genes.

- CO2 + 3 H+ + Reducedferredoxin <-> H2O + CO + Oxidizedferredoxin in the cytosol. carbon-monoxide,water:ferredoxin oxidoreductase (EC 1.2.7.4), encoded by cdc:CD196_0661 or tfr:BR63_06570 or dhy:DESAM_22496 or cdf:CD630_01750 or cdf:CD630_01740 or twi:Thewi_0374.
- CoA + CO + 5-Methyl-H4MPT -> Acetyl-CoA + H+ + H4MPT in the cytosol. Carbon Monoxide Dehydrogenase/Acetyl-Coa Synthase (Codh/Acs) (EC 1.2.7.4, 1.2.99.2, 2.1.1.-), encoded by cdf:CD630_07250 or cdf:CD630_07260.
- L-Serine + H4MPT <-> 5,10-Methylenetetrahydromethanopterin + H2O + Glycine in the cytosol. 5,10-methylenetetrahydromethanopterin:glycine hydroxymethyltransferase (EC 2.1.2.-, 2.1.2.1), encoded by cdc:CD196_2568 or cdf:CD630_28340.
- D-arabino-6-Phospho-hex-3-ulose <-> D-fructose-6-phosphate in the cytosol. D-Arabino-Hex-3-Ulose-6-Phosphate Isomerase (EC 5.3.1.27), encoded by metz:METMT2_0695 or mfv:Mfer_1158 or ast:Asulf_00165.
- ATP + D-fructose-6-phosphate <-> ADP + H+ + D-fructose-1,6-bisphosphate in the cytosol. Phosphofructokinase (EC 2.7.1.11), encoded by pdc:CDIF630_03359 or cdf:CD630_31100 or cdf:CD630_33950.
- Glycerone-phosphate + Glyceraldehyde3-phosphate <-> D-fructose-1,6-bisphosphate in the cytosol. Fructose-Bisphosphate Aldolase, Putative (EC 4.1.2.13), encoded by cdc:CD196_2932 or cdc:CD196_0388.
- H2O + D-fructose-1,6-bisphosphate <-> Phosphate + D-fructose-6-phosphate in the cytosol. Fructose-1,6-Bisphosphatase, Putative / D-Fructose-1,6-Bisphosphate 1-Phosphohydrolase, Putative / Fbpase, Putative (EC 3.1.3.11), encoded by cdc:CD196_1051.
- Formylmethanofuran + H2O <-> Methanofuran + Formate in the cytosol. rxn07849 (EC 1.2.99.5), encoded by dth:DICTH_1969 or dfl:DFE_1350 or pdc:CDIF630_00293.
- NADP + Formate -> NADPH + CO2 in the cytosol. Formate dehydrogenase (NADP+) (EC 1.17.1.10, 1.2.1.43), encoded by chy:CHY_0733 or psel:GM415_12865.
- 7,8-didemethyl-8-hydroxy-5-deazariboflavin + lactyl-(2)-diphospho-(5')-guanosine -> 10-[(2S,3S,4R)-5-{[(1S)-1-carboxylatoethyl phosphonato]oxy}-2,3,4-trihydroxypentyl]-8-hydroxy- 2,4-dioxo-2H,3H,4H,10H-pyrimido[4,5-b]quinolin-3-ide + H+ + GMP in the cytosol. (2S)-Lactyl-2-Diphospho-5'-Guanosine:7,8-Didemethyl-8-Hydroxy-5-Deazariboflavin Lactylphosphotransferase (EC 2.7.8.28), encoded by mfv:Mfer_0319.
- 10-[(2S,3S,4R)-5-{[(1S)-1-carboxylatoethyl phosphonato]oxy}-2,3,4-trihydroxypentyl]-8-hydroxy- 2,4-dioxo-2H,3H,4H,10H-pyrimido[4,5-b]quinolin-3-ide + L-Glutamate + GTP -> Coenzyme F420-1 + Phosphate + GDP + H+ in the cytosol. L-glutamate:coenzyme F420-0 ligase (GDP-forming) (EC 6.3.2.31), encoded by mst:Msp_1402 or kbs:EPA93_18905 or rxy:Rxyl_0973.
- Coenzyme F420-1 + L-Glutamate + GTP -> GDP + Coenzyme F420 + Phosphate + H+ in the cytosol. L-glutamate:coenzyme F420-1 ligase (GDP-forming) (EC 6.3.2.34), encoded by mst:Msp_1402 or kbs:EPA93_18905 or rxy:Rxyl_0973.
- CoM-S-S-CoB + Dihydromethanophenazine <-> HTP + Methanophenazine + CoM in the cytosol. Coenzyme B:coenzyme M:methanophenazine oxidoreductase (EC 1.8.98.1), encoded by mhaz:BHR79_08975.
- (CH3)2NH + CoM <-> Methyl CoM + Methanamine in the cytosol. dimethylamine:5-hydroxybenzimidazolylcobamide Co-methyltransferase (EC 2.1.1.249), encoded by psor:RSJ16_09065.
- Methanamine + L-Glutamate <-> N-Methyl-L-glutamate + NH3 in the cytosol. Methylamine:L-glutamate N-methyltransferase (EC 2.1.1.21), encoded by cdc:CD196_0777.

Genes: cdf:CD630_07250, cdf:CD630_07260, cdc:CD196_0777, cdc:CD196_0661, tfr:BR63_06570, dhy:DESAM_22496, cdf:CD630_01750, cdf:CD630_01740, twi:Thewi_0374, mst:Msp_1402, kbs:EPA93_18905, rxy:Rxyl_0973, metz:METMT2_0695, mfv:Mfer_1158, ast:Asulf_00165, pdc:CDIF630_03359, cdf:CD630_31100, cdf:CD630_33950, cdc:CD196_2932, cdc:CD196_0388, dth:DICTH_1969, dfl:DFE_1350, pdc:CDIF630_00293, cdc:CD196_2568, cdf:CD630_28340, psor:RSJ16_09065, mfv:Mfer_0319, chy:CHY_0733, psel:GM415_12865, mhaz:BHR79_08975, cdc:CD196_1051